A KEGG organism pathway
Organism: Salmonella enterica subsp. enterica serovar Enteritidis P125109 (Prokaryotes > Bacteria > Enterobacteria > Salmonella)
The steps and any description are KEGG's general ones. This genome's genes are matched to them by orthology.

Reaction sequence 1:
1) D-Glyceraldehyde 3-phosphate + Pyruvate <=> 1-Deoxy-D-xylulose 5-phosphate. Pyruvate + D-Glyceraldehyde 3-phosphate <=> 1-Deoxy-D-xylulose 5-phosphate + CO2 (R05636, EC 2.2.1.7). Catalysed by 1-deoxy-D-xylulose-5-phosphate synthase: dxs (SEN0404).
2) 1-Deoxy-D-xylulose 5-phosphate => 2-C-Methyl-D-erythritol 4-phosphate. 2-C-Methyl-D-erythritol 4-phosphate + NADP+ <=> 1-Deoxy-D-xylulose 5-phosphate + NADPH + H+ (R05688, EC 1.1.1.267). Catalysed by 1-deoxy-D-xylulose-5-phosphate reductoisomerase: dxr (SEN0227).
3) 2-C-Methyl-D-erythritol 4-phosphate => 4-(Cytidine 5'-diphospho)-2-C-methyl-D-erythritol. 2-C-Methyl-D-erythritol 4-phosphate + CTP <=> 4-(Cytidine 5'-diphospho)-2-C-methyl-D-erythritol + Diphosphate (R05633, EC 2.7.7.60). Catalysed by 2-C-methyl-D-erythritol 4-phosphate cytidylyltransferase: ispD (SEN2769).
4) 4-(Cytidine 5'-diphospho)-2-C-methyl-D-erythritol => 2-Phospho-4-(cytidine 5'-diphospho)-2-C-methyl-D-erythritol. 4-(Cytidine 5'-diphospho)-2-C-methyl-D-erythritol + ATP <=> 2-Phospho-4-(cytidine 5'-diphospho)-2-C-methyl-D-erythritol + ADP (R05634, EC 2.7.1.148). Catalysed by 4-diphosphocytidyl-2-C-methyl-D-erythritol kinase: ipk (SEN1260).
5) 2-Phospho-4-(cytidine 5'-diphospho)-2-C-methyl-D-erythritol => 2-C-Methyl-D-erythritol 2,4-cyclodiphosphate. 2-Phospho-4-(cytidine 5'-diphospho)-2-C-methyl-D-erythritol <=> 2-C-Methyl-D-erythritol 2,4-cyclodiphosphate + CMP (R05637, EC 4.6.1.12). Catalysed by 2-C-methyl-D-erythritol 2,4-cyclodiphosphate synthase: ispF (SEN2768).
6) 2-C-Methyl-D-erythritol 2,4-cyclodiphosphate => 1-Hydroxy-2-methyl-2-butenyl 4-diphosphate. 2-C-Methyl-D-erythritol 2,4-cyclodiphosphate + 2 Reduced ferredoxin <=> 1-Hydroxy-2-methyl-2-butenyl 4-diphosphate + H2O + 2 Oxidized ferredoxin (R08689, EC 1.17.7.1). Catalysed by (E)-4-hydroxy-3-methylbut-2-enyl-diphosphate synthase: gcpE (SEN2503). Alternatively: 1-Hydroxy-2-methyl-2-butenyl 4-diphosphate + H2O + Oxidized flavodoxin <=> 2-C-Methyl-D-erythritol 2,4-cyclodiphosphate + Reduced flavodoxin (R10859, EC 1.17.7.3). Catalysed by (E)-4-hydroxy-3-methylbut-2-enyl-diphosphate synthase: gcpE.
7) 1-Hydroxy-2-methyl-2-butenyl 4-diphosphate => Isopentenyl diphosphate. 1-Hydroxy-2-methyl-2-butenyl 4-diphosphate + 2 Reduced ferredoxin + 2 H+ <=> Isopentenyl diphosphate + 2 Oxidized ferredoxin + H2O (R05884, EC 1.17.7.4). Catalysed by 4-hydroxy-3-methylbut-2-en-1-yl diphosphate reductase: lytB (SEN0049).
8) Isopentenyl diphosphate <=> Dimethylallyl diphosphate (R01123, EC 5.3.3.2). Catalysed by isopentenyl-diphosphate Delta-isomerase: idi (SEN2882).

Reaction sequence 2 (genes listed for only part of it):
1) Dimethylallyl diphosphate + Isopentenyl diphosphate => Geranyl diphosphate. Dimethylallyl diphosphate + Isopentenyl diphosphate <=> Diphosphate + Geranyl diphosphate (R01658, EC 2.5.1.1). Catalysed by farnesyl diphosphate synthase: ispA (SEN0405).
2) Geranyl diphosphate + Isopentenyl diphosphate => trans,trans-Farnesyl diphosphate. Geranyl diphosphate + Isopentenyl diphosphate <=> Diphosphate + trans,trans-Farnesyl diphosphate (R02003, EC 2.5.1.10). Catalysed by farnesyl diphosphate synthase: ispA.
3) trans,trans-Farnesyl diphosphate + Isopentenyl diphosphate => Geranylgeranyl diphosphate. Reaction R02061. No gene is listed for this step.

Further reactions:
* Acetyl-CoA <=> Acetoacetyl-CoA. 2 Acetyl-CoA <=> CoA + Acetoacetyl-CoA (R00238, EC 2.3.1.9). Catalysed by acetyl-CoA C-acetyltransferase: yqeF (SEN2862).
* trans-Anhydromevalonate 5-phosphate => Isopentenyl phosphate. trans-Anhydromevalonate 5-phosphate <=> Isopentenyl phosphate + CO2 (R12895, EC 4.1.1.126). Catalysed by flavin prenyltransferase: ubiX (SEN2338), SEN2760.
* 1-Hydroxy-2-methyl-2-butenyl 4-diphosphate => Dimethylallyl diphosphate. Dimethylallyl diphosphate + 2 Oxidized ferredoxin + H2O <=> 1-Hydroxy-2-methyl-2-butenyl 4-diphosphate + 2 Reduced ferredoxin + 2 H+ (R08210, EC 1.17.7.4). Catalysed by 4-hydroxy-3-methylbut-2-en-1-yl diphosphate reductase: lytB.
* trans,trans-Farnesyl diphosphate => di-trans,poly-cis-Undecaprenyl diphosphate. trans,trans-Farnesyl diphosphate + 8 Isopentenyl diphosphate <=> di-trans,poly-cis-Undecaprenyl diphosphate + 8 Diphosphate (R06447, EC 2.5.1.31). Catalysed by undecaprenyl diphosphate synthase: uppS (SEN0228).
* trans,trans-Farnesyl diphosphate => all-trans-Octaprenyl diphosphate. trans,trans-Farnesyl diphosphate + 5 Isopentenyl diphosphate <=> all-trans-Octaprenyl diphosphate + 5 Diphosphate (R09248, EC 2.5.1.90). Catalysed by octaprenyl-diphosphate synthase: ispB (SEN3138).

The pathway described above: Terpenoid backbone biosynthesis - Salmonella enterica subsp. enterica serovar Enteritidis P125109
KEGG pathway set00900
Class: Metabolism > Metabolism of terpenoids and polyketides

Modules complete in this genome:
* C10-C20 isoprenoid biosynthesis, bacteria (M00364)
* C5 isoprenoid biosynthesis, non-mevalonate pathway (M00096)
